AGORA2 Lactobacillus brevis ATCC 367: Purine synthesis
Organism: Lactobacillus brevis ATCC 367
3 reactions and 2 genes.
Reactions are grouped by the subsystem they have in other AGORA2 strains.

- N6-(1,2-Dicarboxyethyl)-AMP <=> AMP + Fumarate in the cytoplasm. adenylsuccinate lyase (EC 4.3.2.2), encoded by 387344.15.peg.224.
- (S)-2-[5-Amino-1-(5-phospho-D-ribosyl)imidazole-4-carboxamido]succinate <=> 5-Amino-1-(5-Phospho-D-ribosyl)imidazole-4-carboxamide + Fumarate in the cytoplasm. adenylosuccinate lyase (EC 4.3.2.2), encoded by 387344.15.peg.224.
- 5-amino-1-(5-phospho-D-ribosyl)imidazole + ATP + Bicarbonate => 5-amino-1-(5-phospho-D-ribosyl)imidazole-4-carboxylate + ADP + H+ + phosphate in the cytoplasm. Phosphoribosylaminoimidazole carboxylase (EC 4.1.1.21), encoded by 387344.15.peg..

Genes: 387344.15.peg.224, 387344.15.peg.